One subsystem of AGORA2 Escherichia coli 2534 86, a genome-scale metabolic model of Escherichia coli 2534 86, version 2.01: 18 reactions and 10 genes.

1. Hydrolysis of L-alanyl-L-aspartate, EC 3.4.11.23
   L-alanyl-L-aspartate + H2O ⇌ L-alanine + L-aspartate  (cytosol)
   Genes: (WP_001018194.1 or EC253486_RS21890) or EC253486_RS23265 or EC253486_RS09355 or EC253486_RS17935 or EC253486_RS21250 or EC253486_RS18440 or (EC253486_RS08710 or WP_000133582.1) or (EC253486_RS23075 or EC253486_RS18440)
   MetaNetX MNXR63966

2. Hydrolysis of L-alanyl-L-glutamine, EC 3.4.11.23
   L-alanyl-L-glutamine + H2O ⇌ L-alanine + L-glutamine  (cytosol)
   Genes: (WP_001018194.1 or EC253486_RS21890) or EC253486_RS23265 or EC253486_RS09355 or EC253486_RS17935 or EC253486_RS21250 or EC253486_RS18440 or (EC253486_RS08710 or WP_000133582.1) or (EC253486_RS23075 or EC253486_RS18440)
   MetaNetX MNXR63967

3. Hydrolysis of L-alanyl-L-glutamate, EC 3.4.11.23
   L-alanyl-L-glutamate + H2O ⇌ L-alanine + L-glutamate  (cytosol)
   Genes: (EC253486_RS21890 or WP_001018194.1) or EC253486_RS23265 or EC253486_RS09355 or EC253486_RS17935 or EC253486_RS21250 or EC253486_RS18440 or (WP_000133582.1 or EC253486_RS08710) or (EC253486_RS23075 or EC253486_RS18440)
   MetaNetX MNXR46338

4. Hydrolysis of L-alanylglycine, EC 3.4.11.23
   L-alanylglycine + H2O ⇌ L-alanine + Glycine  (cytosol)
   Genes: (WP_001018194.1 or EC253486_RS21890) or EC253486_RS23265 or EC253486_RS09355 or EC253486_RS17935 or EC253486_RS21250 or EC253486_RS18440 or (WP_000133582.1 or EC253486_RS08710) or (EC253486_RS18440 or EC253486_RS23075)
   MetaNetX MNXR63968

5. Hydrolysis of L-alanyl-L-histidine, EC 3.4.11.23
   L-alanyl-L-histidine + H2O ⇌ L-alanine + L-histidine  (cytosol)
   Genes: (EC253486_RS21890 or WP_001018194.1) or EC253486_RS23265 or EC253486_RS09355 or EC253486_RS17935 or EC253486_RS21250 or EC253486_RS18440 or (EC253486_RS08710 or WP_000133582.1) or (EC253486_RS18440 or EC253486_RS23075)
   MetaNetX MNXR63969

6. Hydrolysis of L-alanyl-L-leucine, EC 3.4.11.23
   L-alanyl-L-leucine + H2O ⇌ L-alanine + L-leucine  (cytosol)
   Genes: (WP_001018194.1 or EC253486_RS21890) or EC253486_RS23265 or EC253486_RS09355 or EC253486_RS17935 or EC253486_RS21250 or EC253486_RS18440 or (EC253486_RS08710 or WP_000133582.1) or (EC253486_RS18440 or EC253486_RS23075)
   MetaNetX MNXR14387

7. Hydrolysis of L-alanyl-L-threonine, EC 3.4.11.23
   L-alanyl-L-threonine + H2O ⇌ L-alanine + L-threonine  (cytosol)
   Genes: (EC253486_RS21890 or WP_001018194.1) or EC253486_RS23265 or EC253486_RS09355 or EC253486_RS17935 or EC253486_RS21250 or EC253486_RS18440 or (EC253486_RS08710 or WP_000133582.1) or (EC253486_RS18440 or EC253486_RS23075)
   MetaNetX MNXR80879

8. Hydrolysis of L-methionyl-L-alanine, EC 3.4.11.23
   H2O + L-methionyl-L-alanine ⇌ L-alanine + L-methionine  (cytosol)
   Genes: (WP_001018194.1 or EC253486_RS21890) or EC253486_RS23265 or EC253486_RS09355 or EC253486_RS17935 or EC253486_RS21250 or EC253486_RS18440 or (EC253486_RS08710 or WP_000133582.1) or (EC253486_RS23075 or EC253486_RS18440)
   MetaNetX MNXR80876

9. Hydrolysis of Glycyl-L-methionine, EC 3.4.11.23
   Glycyl-L-methionine + H2O ⇌ Glycine + L-methionine  (cytosol)
   Genes: (WP_001018194.1 or EC253486_RS21890) or EC253486_RS23265 or EC253486_RS09355 or EC253486_RS17935 or EC253486_RS21250 or EC253486_RS18440 or (EC253486_RS08710 or WP_000133582.1) or (EC253486_RS18440 or EC253486_RS23075)
   MetaNetX MNXR63965

10. Hydrolysis of Glycyl-L-asparagine, EC 3.4.11.23
   Glycyl-L-asparagine + H2O ⇌ L-asparagine + Glycine  (cytosol)
   Genes: (EC253486_RS21890 or WP_001018194.1) or EC253486_RS23265 or EC253486_RS09355 or EC253486_RS17935 or EC253486_RS21250 or EC253486_RS18440 or (EC253486_RS08710 or WP_000133582.1) or (EC253486_RS23075 or EC253486_RS18440)
   MetaNetX MNXR63971

11. Hydrolysis of Glycyl-L-aspartate, EC 3.4.11.23
   Glycyl-L-aspartate + H2O ⇌ L-aspartate + Glycine  (cytosol)
   Genes: (EC253486_RS21890 or WP_001018194.1) or EC253486_RS23265 or EC253486_RS09355 or EC253486_RS17935 or EC253486_RS21250 or EC253486_RS18440 or (WP_000133582.1 or EC253486_RS08710) or (EC253486_RS23075 or EC253486_RS18440)
   MetaNetX MNXR63975

12. Hydrolysis of Glycyl-L-glutamine, EC 3.4.11.23
   Glycyl-L-glutamine + H2O ⇌ L-glutamine + Glycine  (cytosol)
   Genes: (WP_001018194.1 or EC253486_RS21890) or EC253486_RS23265 or EC253486_RS09355 or EC253486_RS17935 or EC253486_RS21250 or EC253486_RS18440 or (WP_000133582.1 or EC253486_RS08710) or (EC253486_RS18440 or EC253486_RS23075)
   MetaNetX MNXR63972

13. Hydrolysis of Glycyl-L-glutamate, EC 3.4.11.23
   Glycyl-L-glutamate + H2O ⇌ L-glutamate + Glycine  (cytosol)
   Genes: (WP_001018194.1 or EC253486_RS21890) or EC253486_RS23265 or EC253486_RS09355 or EC253486_RS17935 or EC253486_RS21250 or EC253486_RS18440 or (EC253486_RS08710 or WP_000133582.1) or (EC253486_RS18440 or EC253486_RS23075)
   MetaNetX MNXR63973

14. Hydrolysis of Glycylleucine, EC 3.4.11.2
   Glycylleucine + H2O ⇌ Glycine + L-leucine  (cytosol)
   Genes: (WP_001018194.1 or EC253486_RS21890) or EC253486_RS23265 or EC253486_RS09355 or EC253486_RS17935 or EC253486_RS21250 or EC253486_RS18440 or (EC253486_RS08710 or WP_000133582.1) or (EC253486_RS18440 or EC253486_RS23075)
   MetaNetX MNXR100349

15. Hydrolysis of Glycylphenylalanine, EC 3.4.11.2
   Glycylphenylalanine + H2O ⇌ Glycine + L-phenylalanine  (cytosol)
   Genes: (EC253486_RS21890 or WP_001018194.1) or EC253486_RS23265 or EC253486_RS09355 or EC253486_RS17935 or EC253486_RS21250 or EC253486_RS18440 or (EC253486_RS08710 or WP_000133582.1) or (EC253486_RS23075 or EC253486_RS18440)
   MetaNetX MNXR100357

16. Hydrolysis of Prolylglycine, EC 3.4.13.18
   Glycylproline + H2O ⇌ Glycine + L-proline  (cytosol)
   Genes: (EC253486_RS21890 or WP_001018194.1) or EC253486_RS23265 or EC253486_RS09355 or EC253486_RS17935 or EC253486_RS21250 or EC253486_RS18440 or (EC253486_RS08710 or WP_000133582.1) or (EC253486_RS18440 or EC253486_RS23075)
   MetaNetX MNXR100360

17. Hydrolysis of Glycyl-L-tyrosine, EC 3.4.11.23
   Glycyl-L-tyrosine + H2O ⇌ Glycine + L-tyrosine  (cytosol)
   Genes: (WP_001018194.1 or EC253486_RS21890) or EC253486_RS23265 or EC253486_RS09355 or EC253486_RS17935 or EC253486_RS21250 or EC253486_RS18440 or (WP_000133582.1 or EC253486_RS08710) or (EC253486_RS18440 or EC253486_RS23075)
   MetaNetX MNXR29607

18. Gly-Cys aminopeptidase
   Gly-Cys + H2O → L-cysteine + Glycine  (cytosol)
   Genes: (WP_001018194.1 or EC253486_RS21890) or EC253486_RS23265 or EC253486_RS09355 or EC253486_RS17935 or EC253486_RS21250 or EC253486_RS18440 or (EC253486_RS08710 or WP_000133582.1) or (EC253486_RS23075 or EC253486_RS18440)
   MetaNetX MNXR29604

Subsystem: Peptide metabolism